2774_or_mb1_mdr_rdr_dp_mb2_lib_bz_fix (JorgeAEP/JorgeEspejel_MasterThesis): Histidine metabolism
Organism: an organism or community that the file does not name
15 reactions and 20 genes.
The model file names no subsystems; reactions are grouped by the subsystem or pathway that their identifiers have in BiGG, VMH, KEGG or MetaCyc, so a group may be only a fragment of its pathway.

reaction | equation | compartment | EC | gene rule | PMID
PRPPS: Phosphoribosylpyrophosphate synthetase | ATP + Alpha-D-Ribose 5-phosphate ⇌ AMP + H+ + 5-Phospho-alpha-D-ribose 1-diphosphate | cytosol | 2.7.6.1 | LFDGHD_00743 or LFDGHD_02923 or LFDGHD_03045 | -
ATPPRT: ATP phosphoribosyltransferase | ATP + 5-Phospho-alpha-D-ribose 1-diphosphate → Diphosphate + 1-(5-Phosphoribosyl)-ATP | cytosol | 2.4.2.17 | LFDGHD_04908 | -
PRATPP: Phosphoribosyl-ATP pyrophosphatase | H2O + 1-(5-Phosphoribosyl)-ATP → H+ + Diphosphate + 1-(5-Phosphoribosyl)-AMP | cytosol | 3.6.1.31 | LFDGHD_00203 or LFDGHD_04900 | -
PRAMPC: Phosphoribosyl-AMP cyclohydrolase | H2O + 1-(5-Phosphoribosyl)-AMP → 1-(5-Phosphoribosyl)-5-[(5-phosphoribosylamino)methylideneamino]imidazole-4-carboxamide | cytosol | 3.5.4.19 | LFDGHD_04900 | -
PRMICI: 1-(5-phosphoribosyl)-5-[(5-phosphoribosylamino)methylideneamino)imidazole-4-carboxamide isomerase | 1-(5-Phosphoribosyl)-5-[(5-phosphoribosylamino)methylideneamino]imidazole-4-carboxamide ⇌ 5-[(5-phospho-1-deoxyribulos-1-ylamino)methylideneamino]-1-(5-phosphoribosyl)imidazole-4-carboxamide | cytosol | 5.3.1.16 | LFDGHD_04902 | -
IG3PS: Imidazole-glycerol-3-phosphate synthase | L-Glutamine + 5-[(5-phospho-1-deoxyribulos-1-ylamino)methylideneamino]-1-(5-phosphoribosyl)imidazole-4-carboxamide → 5-Amino-1-(5-Phospho-D-ribosyl)imidazole-4-carboxamide + D-erythro-1-(Imidazol-4-yl)glycerol 3-phosphate + L-Glutamate + H+ | cytosol | 2.4.2.-, 4.1.3.- | LFDGHD_04901 or LFDGHD_04904 | -
IGPDH: Imidazoleglycerol-phosphate dehydratase | D-erythro-1-(Imidazol-4-yl)glycerol 3-phosphate → H2O + 3-(Imidazol-4-yl)-2-oxopropyl phosphate | cytosol | 4.2.1.19 | LFDGHD_04905 | -
HSTPT: Histidinol-phosphate transaminase | L-Glutamate + 3-(Imidazol-4-yl)-2-oxopropyl phosphate → 2-Oxoglutarate + L-Histidinol phosphate | cytosol | 2.6.1.9 | LFDGHD_00963 or LFDGHD_04906 | -
HISTP: Histidinol-phosphatase | H2O + L-Histidinol phosphate → L-Histidinol + Phosphate | cytosol | 3.1.3.15 | LFDGHD_01938 or LFDGHD_04905 or LFDGHD_00201 | -
HISTD: Histidinol dehydrogenase | H2O + L-Histidinol + 2 NAD+ → 3 H+ + L-Histidine + 2 NADH | cytosol | 1.1.1.23 | LFDGHD_04907 | -
HISDr: Histidase r | L-Histidine → Ammonium + Urocanate | cytosol | 4.3.1.3 | LFDGHD_04529 | -
URCN: Urocanase | H2O + Urocanate → 4-Imidazolone-5-propanoate | cytosol | 4.2.1.49 | LFDGHD_04535 | -
IZPN: Imidazolonepropionase | 4-Imidazolone-5-propanoate + H2O → N-Formimidoyl-L-glutamate | cytosol | 3.5.2.7 | LFDGHD_04823 | -
FGLU: Formimidoylglutamase | N-Formimidoyl-L-glutamate + H2O → Formamide + L-Glutamate | cytosol | 3.5.3.8 | LFDGHD_04821 | -
GluForTx: Formimidoyltransferase cyclodeaminase | N-Formimidoyl-L-glutamate + 5,6,7,8-Tetrahydrofolate → 5-Formiminotetrahydrofolate + L-Glutamate | cytosol | 2.1.2.5, 4.3.1.4 | LFDGHD_04822 | -